A KEGG organism pathway
Organism: Streptococcus pyogenes NZ131 (serotype M49) (Prokaryotes > Bacteria > Bacilli > Streptococcus)
Genes are placed on KEGG's reference pathway by orthology. The organism may not use every step.

Reactions
  Benzoyl phosphate => Benzoate. Benzoyl phosphate + H2O <=> Benzoate + Orthophosphate (R01421, EC 3.6.1.7). Catalysed by acylphosphatase: Spy49_0292c.
  Benzamide => Benzoate. Benzamide + H2O <=> Benzoate + Ammonia (R05590, EC 3.5.1.4). Catalysed by amidase: amiC (Spy49_0714).
  3-Hydroxy-5-oxohexanoate => 3-Hydroxy-5-oxohexanoyl-CoA. 3-Hydroxy-5-oxohexanoate + Acetyl-CoA <=> 3-Hydroxy-5-oxohexanoyl-CoA + Acetate (R07832, EC 2.8.3.8). Catalysed by acetate CoA/acetoacetate CoA-transferase alpha subunit: atoD.2 (Spy49_0124), atoD1 (Spy49_1269); acetate CoA/acetoacetate CoA-transferase beta subunit: atoA (Spy49_1270), Spy49_0125.

The pathway described above: Aminobenzoate degradation - Streptococcus pyogenes NZ131 (serotype M49)
KEGG pathway soz00627
Class: Metabolism > Xenobiotics biodegradation and metabolism
